Model Exported from COBRA Toolbox (emilpaulitz/PCM): MetaCyc:D-galactose detoxification
Organism: Arabidopsis thaliana
3 reactions and 6 genes.

1. UDPG epimerase (UGE_h), EC 5.1.3.2
   UDP-Glucose ⇌ UDP-alpha-D-galactose  (chloroplast)

2. UTP:alpha-D-galactose-1-phosphate uridylyltransferase (R00502), EC 2.7.7.10, 2.7.7.64
   Uridine triphosphate + alpha-D-Galactose 1-phosphate ⇌ Diphosphate, Pyrophosphate + UDP-alpha-D-galactose + H+, proton  (chloroplast)
   Genes: Potri.002G077400 or Potri.005G183200 or Potri.019G034400 or Potri.006G233200
   Note: Evidence and GPR from Uniprot or BRENDA

3. ATP:alpha-D-galactose 1-phosphotransferase (R01092), EC 2.7.1.6
   Adenosine 5-triphosphate + H+, proton + alpha-D-Galactose ⇌ Adenosine 5-diphosphate + alpha-D-Galactose 1-phosphate  (chloroplast)
   Genes: Potri.008G102800 or Potri.010G148100
   Note: Evidence and GPR from Uniprot or BRENDA

Genes: Potri.008G102800, Potri.010G148100, Potri.002G077400, Potri.005G183200, Potri.019G034400, Potri.006G233200